One subsystem of AGORA2 Bacillus mycoides VDM019, a genome-scale metabolic model of Bacillus mycoides VDM019, version 2.01: 23 reactions and 36 genes.

- ATP + 2-deoxy-D-ribose -> 2-deoxy-D-ribose 5-phosphate(2-) + ADP + H+ in the cytosol. Deoxyribokinase (EC 2.7.1.15), encoded by WP_002010585.1 or IKK_RS02650. Rhea 30874; KEGG R02750; MetaNetX MNXR97781.
- 2-deoxy-D-ribose 5-phosphate(2-) <-> Acetaldehyde + Glyceraldehyde 3-phosphate in the cytosol. 2-Deoxy-D-ribose-5-phosphate acetaldehyde-lyase (EC 4.1.2.4), encoded by IKK_RS08250. MetaNetX MNXR50871.
- Glyceraldehyde 3-phosphate + Sedoheptulose 7-phosphate <-> D-Erythrose 4-phosphate + D-Fructose 6-phosphate in the cytosol. Transaldolase (EC 2.2.1.2), encoded by 1053246.3.3209_41.peg or 1053246.3.523_41.peg. KEGG R01827; MetaNetX MNXR104715.
- Sedoheptulose 1,7-bisphosphate <-> Dihydroxyacetone phosphate + D-Erythrose 4-phosphate in the cytosol. Sedoheptulose 1,7-bisphosphate D-glyceraldehyde-3-phosphate-lyase (EC 4.1.2.13), encoded by IKK_RS24270. MetaNetX MNXR2186.
- D-Erythrose 4-phosphate + D-xylulose 5-phosphate(2-) <-> D-Fructose 6-phosphate + Glyceraldehyde 3-phosphate in the cytosol. Transketolase (EC 2.2.1.1), encoded by 1053246.3.3507_42.peg. KEGG R01830; MetaNetX MNXR104869.
- H+ + Thiamine diphosphate + D-xylulose 5-phosphate(2-) <-> alpha,beta-Dihydroxyethyl-ThDP + Glyceraldehyde 3-phosphate in the cytosol. D-xylulose-5-phosphate:thiamin diphosphate glycolaldehydetransferase, encoded by WP_002129043.1.
- alpha-D-Ribose 5-phosphate + D-xylulose 5-phosphate(2-) <-> Glyceraldehyde 3-phosphate + Sedoheptulose 7-phosphate in the cytosol. Transketolase (EC 2.2.1.1), encoded by 1053246.3.3507_42.peg. MetaNetX MNXR104868.
- ATP + Sedoheptulose 7-phosphate -> ADP + H+ + Sedoheptulose 1,7-bisphosphate in the cytosol. ATPSedoheptulose 7-phosphate 1-phosphotransferase (EC 2.7.1.11), encoded by IKK_RS21555 or (IKK_RS23420 or IKK_RS23425 or WP_002009621.1). MetaNetX MNXR4174.
- 2-Deoxy-D-ribose 1-phosphate <-> 2-deoxy-D-ribose 5-phosphate(2-) in the cytosol. 2-Deoxy-D-Ribose 1-Phosphate 1, 5-Phosphomutase Ec:5.4.2.7, encoded by (IKK_RS19135 or WP_002014935.1) or (IKK_RS09990 or WP_002012651.1). MetaNetX MNXR4396.
- beta-D-glucose 6-phosphate + NADP+ <-> 6-phospho-D-glucono-1,5-lactone + H+ + NADPH in the cytosol. beta-D-Glucose-6-phosphateNADP+ 1-oxoreductase (EC 1.1.1.49), encoded by 1053246.3.3211_46.peg. MetaNetX MNXR2456.
- 6-phospho-D-glucono-1,5-lactone + H2O -> 6-Phospho-D-gluconate + H+ in the cytosol. 6-Phosphogluconolactonase (EC 3.1.1.31), encoded by 1053246.3.3207_32.peg or 1053246.3.3567_32.peg. Rhea 12559; KEGG R02035; MetaNetX MNXR102539.
- 6-Phospho-D-gluconate + NADP+ -> CO2 + NADPH + D-ribulose 5-phosphate(2-) in the cytosol. Phosphogluconate Dehydrogenase (EC 1.1.1.351, 1.1.1.44), encoded by 1053246.3.2030_18.peg or 1053246.3.3210_18.peg. Rhea 10119; KEGG R01528; MetaNetX MNXR100389.
- D-ribulose 5-phosphate(2-) <-> D-xylulose 5-phosphate(2-) in the cytosol. Ribulose 5-Phosphate 3-Epimerase (EC 5.1.3.1), encoded by (WP_002185059.1 or IKK_RS17985) or (IKK_RS05290 or WP_002011381.1). KEGG R01529; MetaNetX MNXR104083.
- alpha-D-Ribose 5-phosphate <-> D-ribulose 5-phosphate(2-) in the cytosol. Ribose-5-Phosphate Isomerase (EC 5.3.1.6), encoded by 1053246.3.2580_39.peg or 1053246.3.5026_40.peg. MetaNetX MNXR104084.
- D-Glucose 6-phosphate + NADP+ -> 6-phospho-D-glucono-1,5-lactone + H+ + NADPH in the cytosol. glucose 6-phosphate dehydrogenase, encoded by 1053246.3.3211_46.peg.
- beta D-glucose + NAD+ <-> Gluconolactone + H+ + NADH in the cytosol. beta-D-Glucose:NAD+ 1-oxoreductase (EC 1.1.1.47), encoded by 1053246.3.3880_16.peg or 1053246.3.4605_16.peg. MetaNetX MNXR14840.
- Gluconolactone + H2O <-> D-gluconate + H+ in the cytosol. D-Glucono-1,5-lactone lactonohydrolase (EC 3.1.1.17), encoded by IKK_RS12215. MetaNetX MNXR5689.
- ATP + D-gluconate -> 6-Phospho-D-gluconate + ADP + H+ in the cytosol. gluconokinase (EC 2.7.1.12), encoded by (IKK_RS15430 or IKK_RS09865) or (IKK_RS09865 or IKK_RS15430). Rhea 19436; KEGG R01737; MetaNetX MNXR100390.
- beta D-glucose + NADP+ <-> Gluconolactone + H+ + NADPH in the cytosol. beta-D-Glucose:NADP+ 1-oxoreductase (EC 1.1.1.47), encoded by 1053246.3.3880_16.peg or 1053246.3.4605_16.peg. MetaNetX MNXR6068.
- alpha-D-Ribose 1-phosphate <-> alpha-D-Ribose 5-phosphate in the cytosol. Phosphopentomutase (EC 5.4.2.-, 5.4.2.2, 5.4.2.7), encoded by (IKK_RS19135 or WP_002014935.1) or (WP_002012651.1 or IKK_RS09990). MetaNetX MNXR103115.
- ATP + alpha-D-Ribose 5-phosphate <-> AMP + H+ + 5-Phospho-alpha-D-ribose 1-diphosphate in the cytosol. Phosphoribosylpyrophosphate Synthetase (EC 2.7.6.1), encoded by WP_002091580.1 or IKK_RS23265. MetaNetX MNXR103215.
- ATP + D-ribose -> ADP + H+ + alpha-D-Ribose 5-phosphate in the cytosol. Ribokinase (EC 2.7.1.15), encoded by WP_002010585.1 or IKK_RS02650. MetaNetX MNXR103431.
- ATP + D-ribulose -> ADP + H+ + D-ribulose 5-phosphate(2-) in the cytosol. D-Ribulokinase (EC 2.7.1.47), encoded by WP_016126511.1 or IKK_RS01460.

Subsystem: Pentose phosphate pathway